1019.50 (emmamglass/PATHGENN): Glycerophospholipid metabolism
Organism: Capnocytophaga sputigena
23 reactions and 14 genes.
The model file names no subsystems; reactions are grouped by the subsystem or pathway that their identifiers have in BiGG, VMH, KEGG or MetaCyc, so a group may be only a fragment of its pathway.
The model names genes by KEGG entries, such as cspu:CGC55_01970. These are probably homologs, not this organism's own genes.

1. Phosphatidylserine 1-acylhydrolase, EC 3.1.1.32
   ps_BS + H2O <=> 2-Acyl-sn-glycero-3-phosphoserine + Carboxylic acid + H+  (cytosol)
   Genes: cspu:CGC55_01970

2. Phosphatidylethanolamine 2-acylhydrolase, EC 3.1.1.4
   Phosphatidylethanolamine + H2O <=> L-2-Lysophosphatidylethanolamine + Carboxylic acid + H+  (cytosol)
   Genes: cspu:CGC55_01970

3. Phosphatidylethanolamine 1-acylhydrolase, EC 3.1.1.32
   H2O + Phosphatidylethanolamine <=> L-1-Lysophosphatidylethanolamine + Carboxylic acid + H+  (cytosol)
   Genes: cspu:CGC55_01970

4. L-2-Lysophosphatidylethanolamine aldehydohydrolase, EC 3.1.1.5
   L-1-Lysophosphatidylethanolamine + H2O <=> Carboxylic acid + H+ + Glycerophosphoethanolamine  (cytosol)
   Genes: dal:Dalk_2094 or gai:IMCC3135_25225

5. 1-Acyl-sn-glycero-3-phosphoethanolamine aldehydohydrolase, EC 3.1.1.5
   H2O + L-2-Lysophosphatidylethanolamine <=> Carboxylic acid + H+ + Glycerophosphoethanolamine  (cytosol)
   Genes: dal:Dalk_2094 or gai:IMCC3135_25225

6. 2-Lysophosphatidylcholine Acylhydrolase, EC 3.1.1.5
   H2O + 2-Lysolecithin <=> Carboxylic acid + H+ + Glycerophosphocholine  (cytosol)
   Genes: dal:Dalk_2094 or gai:IMCC3135_25225

7. Sn-Glycero-3-Phosphocholine Glycerophosphohydrolase, EC 3.1.4.2, 3.1.4.46
   Glycerophosphocholine + H2O => Choline + H+ + Glycerol-3-phosphate  (cytosol)
   Genes: euz:DVS28_a5011 or cspu:CGC55_10895

8. CDPdiacylglycerol:sn-glycerol-3-phosphate 3-phosphatidyltransferase, EC 2.7.8.5
   Glycerol-3-phosphate + CDP-diacylglycerol <=> Phosphatidylglycerophosphate + CMP + H+  (cytosol)
   Genes: capn:CBG49_14155

9. 1.1.1.8-RXN, EC 1.1.1.94
   NAD + Glycerol-3-phosphate <=> NADH + H+ + Glycerone-phosphate  (cytosol)
   Genes: cspu:CGC55_12250

10. Glycerol-3-Phosphate Dehydrogenase (Nad(P)+)-(Nadp), EC 1.1.1.94
   NADP + Glycerol-3-phosphate <=> NADPH + H+ + Glycerone-phosphate  (cytosol)
   Genes: cspu:CGC55_12250

11. Phosphatidylcholine phosphatidohydrolase, EC 3.1.4.4
   H2O + Lecithin <=> H+ + Choline + 1,2-diacyl-sn-glycerol 3-phosphate  (cytosol)
   Genes: fsi:Flexsi_0525

12. CTP:phosphatidate cytidyltransferase, EC 2.7.7.41
   CTP + 1,2-diacyl-sn-glycerol 3-phosphate <=> CDP-diacylglycerol + PPi  (cytosol)
   Genes: cspu:CGC55_13260 or cspu:CGC55_06050

13. Cdp-Diacylglycerol:Phosphatidylglycerol 3-Phosphatidyltransferase, EC 2.7.8.-
   CDP-diacylglycerol + Phosphatidylglycerol <=> Cardiolipin + CMP + H+  (cytosol)
   Genes: cspu:CGC55_07290

14. Phosphatidylethanolamine phosphatidohydrolase, EC 3.1.4.4
   H2O + Phosphatidylethanolamine <=> H+ + Aminoethanol + 1,2-diacyl-sn-glycerol 3-phosphate  (cytosol)
   Genes: fsi:Flexsi_0525

15. 2-Acyl-sn-glycero-3-phosphocholine acylhydrolase, EC 3.1.1.5
   H2O + 3-Lysolecithin <=> H+ + Glycerophosphocholine + Fatty acid  (cytosol)
   Genes: dal:Dalk_2094 or gai:IMCC3135_25225

16. Phosphatidylcholine 2-acylhydrolase, EC 3.1.1.4
   Lecithin + H2O <=> 2-Lysolecithin + Fatty acid + H+  (cytosol)
   Genes: cspu:CGC55_01970

17. Phosphatidylcholine 1-acylhydrolase, EC 3.1.1.32
   H2O + Lecithin <=> 3-Lysolecithin + H+ + Fatty acid  (cytosol)
   Genes: cspu:CGC55_01970

18. Glycerophosphodiester phosphodiesterase (Glycerophosphoethanolamine), EC 3.1.4.2, 3.1.4.46
   Glycerophosphoethanolamine + H2O => Glycerol-3-phosphate + Aminoethanol + H+  (cytosol)
   Genes: euz:DVS28_a5011 or cspu:CGC55_10895

19. Phsophatidyl-L-serine carboxy-lyase, EC 4.1.1.65
   H+ + ps_BS <=> CO2 + Phosphatidylethanolamine  (cytosol)
   Genes: capn:CBG49_11045

20. S-Adenosyl-L-methionine:phosphatidylethanolamine N-methyltransferase, EC 2.1.1.17
   S-Adenosyl-L-methionine + Phosphatidylethanolamine <=> Phosphatidyl-N-methylethanolamine + S-Adenosyl-homocysteine + H+  (cytosol)
   Genes: chrs:EAG08_00315

21. S-Adenosyl-L-Methionine:Phosphatidyl-N-Dimethylethanolamine N-Methyltransferase, EC 2.1.1.71
   Phosphatidyl-N-dimethylethanolamine + S-Adenosyl-L-methionine <=> S-Adenosyl-homocysteine + H+ + Lecithin  (cytosol)
   Genes: chrs:EAG08_00315

22. Phosphatidyl-N-Methylethanolamine N-Methyltransferase, EC 2.1.1.71
   S-Adenosyl-L-methionine + Phosphatidyl-N-methylethanolamine <=> S-Adenosyl-homocysteine + H+ + Phosphatidyl-N-dimethylethanolamine  (cytosol)
   Genes: chrs:EAG08_00315

23. Geranylgeranyl Diphosphate:Sn-3-O-(Geranylgeranyl)Glycerol 1-Phosphate Geranylgeranyltransferase, EC 2.5.1.42
   sn-3-O-(Geranylgeranyl)glycerol 1-phosphate + Geranylgeranyl diphosphate => 2,3-Bis-O-(geranylgeranyl)glycerol 1-phosphate + PPi + H+  (cytosol)
   Genes: cspu:CGC55_05750

Genes: euz:DVS28_a5011, cspu:CGC55_10895, cspu:CGC55_01970, cspu:CGC55_13260, cspu:CGC55_06050, capn:CBG49_11045, capn:CBG49_14155, dal:Dalk_2094, gai:IMCC3135_25225, cspu:CGC55_05750, chrs:EAG08_00315, fsi:Flexsi_0525, cspu:CGC55_07290, cspu:CGC55_12250